AGORA2 Lactobacillus acidophilus NCFM: Fatty acid synthesis
Organism: Lactobacillus acidophilus NCFM
63 reactions and 1 gene.
Reactions are grouped by the subsystem they have in other AGORA2 strains.

- 3-Oxodecanoyl-[acyl-carrier protein] + H+ + NADPH <-> (R)-3-Hydroxydecanoyl-[acyl-carrier protein] + NADP+ in the cytoplasm. 3-oxoacyl-[acyl-carrier-protein] reductase (n-C10:0) (EC 1.1.1.100), encoded by 272621.20.peg.643.
- 10-methyl-3-oxo-undecanoyl-ACP + H+ + NADPH <-> 10-methyl-3-hydroxy-undecanoyl-ACP + NADP+ in the cytoplasm. 10-methyl-3-oxo-undecanoyl-ACPNADP+ oxidoreductase (EC 1.1.1.100), encoded by 272621.20.peg.643.
- 3-Oxododecanoyl-[acyl-carrier protein] + H+ + NADPH <-> (R)-3-Hydroxydodecanoyl-[acyl-carrier protein] + NADP+ in the cytoplasm. 3-oxoacyl-[acyl-carrier-protein] reductase (n-C12:0) (EC 1.1.1.100), encoded by 272621.20.peg.643.
- 12-methyl-3-oxo-tridecanoyl-ACP + H+ + NADPH <-> 12-methyl-3-hydroxy-tridecanoyl-ACP + NADP+ in the cytoplasm. 12-methyl-3-oxo-tridecanoyl-ACPNADP+ oxidoreductase (EC 1.1.1.100), encoded by 272621.20.peg.643.
- 3-Oxotetradecanoyl-[acyl-carrier protein] + H+ + NADPH <-> (R)-3-Hydroxytetradecanoyl-[acyl-carrier protein] + NADP+ in the cytoplasm. 3-oxoacyl-[acyl-carrier-protein] reductase (n-C14:0) (EC 1.1.1.100), encoded by 272621.20.peg.643.
- 14-methyl-3-oxo-pentadecanoyl-ACP + H+ + NADPH <-> 14-methyl-3-hydroxy-pentadecanoyl-ACP + NADP+ in the cytoplasm. 14-methyl-3-oxo-pentadecanoyl-ACPNADP+ oxidoreductase (EC 1.1.1.100), encoded by 272621.20.peg.643.
- 3-Oxohexadecanoyl-[acyl-carrier protein] + H+ + NADPH <-> R-3-hydroxypalmitoyl-[acyl-carrier protein] + NADP+ in the cytoplasm. 3-oxoacyl-[acyl-carrier-protein] reductase (n-C16:0) (EC 1.1.1.100), encoded by 272621.20.peg.643.
- 3-Oxooctadecanoyl-[acyl-carrier protein] + H+ + NADPH <-> (R)-3-Hydroxyoctadecanoyl-[acyl-carrier protein] + NADP+ in the cytoplasm. 3-oxoacyl-[acyl-carrier-protein] reductase (n-C18:0) (EC 1.1.1.100), encoded by 272621.20.peg.643.
- Acetoacetyl-ACP + H+ + NADPH <-> (3R)-3-Hydroxyacyl-[acyl-carrier protein] + NADP+ in the cytoplasm. 3-oxoacyl-[acyl-carrier-protein] reductase (n-C4:0) (EC 1.1.1.100), encoded by 272621.20.peg.643.
- 4-methyl-3-oxo-pentanoyl-ACP + H+ + NADPH <-> 4-methyl-3-hydroxy-pentanoyl-ACP + NADP+ in the cytoplasm. 4-methyl-3-oxo-pentanoyl-ACPNADP+ oxidoreductase (EC 1.1.1.100), encoded by 272621.20.peg.643.
- 3-Oxohexanoyl-[acyl-carrier protein] + H+ + NADPH <-> (R)-3-Hydroxyhexanoyl-[acyl-carrier protein] + NADP+ in the cytoplasm. 3-oxoacyl-[acyl-carrier-protein] reductase (n-C6:0) (EC 1.1.1.100), encoded by 272621.20.peg.643.
- 6-methyl-3-oxo-heptanoyl-ACP + H+ + NADPH <-> 6-methyl-3-hydroxy-heptanoyl-ACP + NADP+ in the cytoplasm. 6-methyl-3-oxo-heptanoyl-ACPNADP+ oxidoreductase (EC 1.1.1.100), encoded by 272621.20.peg.643.
- 3-Oxooctanoyl-[acyl-carrier protein] + H+ + NADPH <-> (R)-3-Hydroxyoctanoyl-[acyl-carrier protein] + NADP+ in the cytoplasm. 3-oxoacyl-[acyl-carrier-protein] reductase (n-C8:0) (EC 1.1.1.100), encoded by 272621.20.peg.643.
- 8-methyl-3-oxo-nonanoyl-ACP + H+ + NADPH <-> 8-methyl-3-hydroxy-nonanoyl-ACP + NADP+ in the cytoplasm. 8-methyl-3-oxo-nonanoyl-ACPNADP+ oxidoreductase (EC 1.1.1.100), encoded by 272621.20.peg.643.
- 3-methylbutanoyl-ACP,isovaleryl-ACP + H+ + Malonyl-[acyl-carrier protein] -> 5-methyl-3-oxo-hexanoyl-ACP + acyl carrier protein + CO2 in the cytoplasm. 3-methylbutanoyl-ACPmalonyl-[acyl-carrier-protein] C-acyltransferase (decarboxylating) (EC 2.3.1.41), no gene assigned.
- 5-methyl-3-oxo-hexanoyl-ACP + H+ + NADPH <-> 5-methyl-3-hydroxy-hexanoyl-ACP + NADP+ in the cytoplasm. 5-methyl-3-oxo-hexanoyl-ACPNADP+ oxidoreductase (EC 1.1.1.100), encoded by 272621.20.peg.643.
- 5-methyl-3-hydroxy-hexanoyl-ACP -> 5-methyl-trans-hex-2-enoyl-ACP + H2O in the cytoplasm. 5-methyl-3-hydroxy-hexanoyl-ACP hydro-lyase (EC 4.2.1.59), no gene assigned.
- 5-methyl-trans-hex-2-enoyl-ACP + H+ + NADH -> 5-methyl-hexanoyl-ACP + NAD+ in the cytoplasm. 5-methyl-trans-hex-2-enoyl-ACPNAD+ oxidoreductase (A-specific) (EC 1.3.1.9), no gene assigned.
- 5-methyl-hexanoyl-ACP + H+ + Malonyl-[acyl-carrier protein] -> 7-methyl-3-oxo-octanoyl-ACP + acyl carrier protein + CO2 in the cytoplasm. 5-methyl-hexanoyl-ACPmalonyl-[acyl-carrier-protein] C-acyltransferase (decarboxylating) (EC 2.3.1.41), no gene assigned.
- 7-methyl-3-oxo-octanoyl-ACP + H+ + NADPH <-> 7-methyl-3-hydroxy-octanoyl-ACP + NADP+ in the cytoplasm. 7-methyl-3-oxo-octanoyl-ACPNADP+ oxidoreductase (EC 1.1.1.100), encoded by 272621.20.peg.643.
- 7-methyl-3-hydroxy-octanoyl-ACP -> 7-methyl-trans-oct-2-enoyl-ACP + H2O in the cytoplasm. 7-methyl-3-hydroxy-octanoyl-ACP hydro-lyase (EC 4.2.1.59), no gene assigned.
- 7-methyl-trans-oct-2-enoyl-ACP + H+ + NADH -> 7-methyl-octanoyl-ACP + NAD+ in the cytoplasm. 7-methyl-trans-oct-2-enoyl-ACPNAD+ oxidoreductase (A-specific) (EC 1.3.1.9), no gene assigned.
- 7-methyl-octanoyl-ACP + H+ + Malonyl-[acyl-carrier protein] -> 9-methyl-3-oxo-decanoyl-ACP + acyl carrier protein + CO2 in the cytoplasm. 7-methyl-octanoyl-ACPmalonyl-[acyl-carrier-protein] C-acyltransferase (decarboxylating) (EC 2.3.1.41), no gene assigned.
- 9-methyl-3-oxo-decanoyl-ACP + H+ + NADPH <-> 9-methyl-3-hydroxy-decanoyl-ACP + NADP+ in the cytoplasm. 9-methyl-3-oxo-decanoyl-ACPNADP+ oxidoreductase (EC 1.1.1.100), encoded by 272621.20.peg.643.
- 9-methyl-3-hydroxy-decanoyl-ACP -> 9-methyl-trans-dec-2-enoyl-ACP + H2O in the cytoplasm. 9-methyl-3-hydroxy-decanoyl-ACP hydro-lyase (EC 4.2.1.59), no gene assigned.
- 9-methyl-trans-dec-2-enoyl-ACP + H+ + NADPH -> 9-methyl-decanoyl-ACP + NADP+ in the cytoplasm. 9mtdec2eACP[c][e]:nad[c]P+ oxidoreductase (A-specific (EC 1.3.1.10), no gene assigned.
- 9-methyl-decanoyl-ACP + H+ + Malonyl-[acyl-carrier protein] -> 11-methyl-3-oxo-dodecanoyl-ACP + acyl carrier protein + CO2 in the cytoplasm. 9-methyl-decanoyl-ACPmalonyl-[acyl-carrier-protein] C-acyltransferase (decarboxylating) (EC 2.3.1.41), no gene assigned.
- 11-methyl-3-oxo-dodecanoyl-ACP + H+ + NADPH <-> 11-methyl-3-hydroxy-dodecanoyl-ACP + NADP+ in the cytoplasm. 11-methyl-3-oxo-dodecanoyl-ACPNADP+ oxidoreductase (EC 1.1.1.100), encoded by 272621.20.peg.643.
- 11-methyl-3-hydroxy-dodecanoyl-ACP -> 11-methyl-trans-dodec-2-enoyl-ACP + H2O in the cytoplasm. 11-methyl-3-hydroxy-dodecanoyl-ACP hydro-lyase (EC 4.2.1.59), no gene assigned.
- 11-methyl-trans-dodec-2-enoyl-ACP + H+ + NADH -> 11-methyl-dodecanoyl-ACP + NAD+ in the cytoplasm. 11-methyl-trans-dodec-2-enoyl-ACPNAD+ oxidoreductase (A-specific) (EC 1.3.1.9), no gene assigned.
- 11-methyl-dodecanoyl-ACP + H+ + Malonyl-[acyl-carrier protein] -> 13-methyl-3-oxo-tetra-decanoyl-ACP + acyl carrier protein + CO2 in the cytoplasm. 11-methyl-dodecanoyl-ACPmalonyl-[acyl-carrier-protein] C-acyltransferase (decarboxylating) (EC 2.3.1.41), no gene assigned.
- 13-methyl-3-oxo-tetra-decanoyl-ACP + H+ + NADPH <-> 13-methyl-3-hydroxy-tetra-decanoyl-ACP + NADP+ in the cytoplasm. 13-methyl-3-oxo-tetra-decanoyl-ACPNADP+ oxidoreductase (EC 1.1.1.100), encoded by 272621.20.peg.643.
- 13-methyl-3-hydroxy-tetra-decanoyl-ACP -> 13-methyl-trans-tetra-dec-2-enoyl-ACP + H2O in the cytoplasm. 13-methyl-3-hydroxy-tetra-decanoyl-ACP hydro-lyase (EC 4.2.1.59), no gene assigned.
- 13-methyl-trans-tetra-dec-2-enoyl-ACP + H+ + NADH -> 13-methyl-tetra-decanoyl-ACP + NAD+ in the cytoplasm. 13-methyl-trans-tetra-dec-2-enoyl-ACPNAD+ oxidoreductase (A-specific) (EC 1.3.1.9), no gene assigned.
- 13-methyl-tetra-decanoyl-ACP + H+ + Malonyl-[acyl-carrier protein] -> 15-methyl-3-oxo-hexa-decanoyl-ACP + acyl carrier protein + CO2 in the cytoplasm. 13-methyl-tetra-decanoyl-ACPmalonyl-[acyl-carrier-protein] C-acyltransferase (decarboxylating) (EC 2.3.1.41), no gene assigned.
- 15-methyl-3-oxo-hexa-decanoyl-ACP + H+ + NADPH <-> 15-methyl-3-hydroxy-hexa-decanoyl-ACP + NADP+ in the cytoplasm. 15-methyl-3-oxo-hexa-decanoyl-ACPNADP+ oxidoreductase (EC 1.1.1.100), encoded by 272621.20.peg.643.
- 15-methyl-3-hydroxy-hexa-decanoyl-ACP -> 15-methyl-trans-hexa-dec-2-enoyl-ACP + H2O in the cytoplasm. 15-methyl-3-hydroxy-hexa-decanoyl-ACP hydro-lyase (EC 4.2.1.59), no gene assigned.
- 15-methyl-trans-hexa-dec-2-enoyl-ACP + H+ + NADH -> 15-methyl-hexa-decanoyl-ACP + NAD+ in the cytoplasm. 15-methyl-trans-hexa-dec-2-enoyl-ACPNAD+ oxidoreductase (A-specific) (EC 1.3.1.9), no gene assigned.
- 2-methylbutanoyl-ACP,2-methylbutyryl-ACP + H+ + Malonyl-[acyl-carrier protein] -> 4-methyl-3-oxo-hexanoyl-ACP + acyl carrier protein + CO2 in the cytoplasm. 4-methyl-3-oxo-hexanoyl-ACPmalonyl-[acyl-carrier-protein] C-acyltransferase (decarboxylating) (EC 2.3.1.41), no gene assigned.
- 4-methyl-3-oxo-hexanoyl-ACP + H+ + NADPH <-> 4-methyl-3-hydroxy-hexanoyl-ACP + NADP+ in the cytoplasm. 4-methyl-3-oxo-hexanoyl-ACPNADP+ oxidoreductase (EC 1.1.1.100), encoded by 272621.20.peg.643.
- 4-methyl-3-hydroxy-hexanoyl-ACP -> 4-methyl-trans-hex-2-enoyl-ACP + H2O in the cytoplasm. 4-methyl-3-hydroxy-hexanoyl-ACP hydro-lyase (EC 4.2.1.59), no gene assigned.
- 4-methyl-trans-hex-2-enoyl-ACP + H+ + NADH -> 4-methyl-hexanoyl-ACP + NAD+ in the cytoplasm. 4-methyl-trans-hex-2-enoyl-ACPNAD+ oxidoreductase (A-specific) (EC 1.3.1.9), no gene assigned.
- 4-methyl-hexanoyl-ACP + H+ + Malonyl-[acyl-carrier protein] -> 6-methyl-3-oxo-octanoyl-ACP + acyl carrier protein + CO2 in the cytoplasm. 4-methyl-hexanoyl-ACPmalonyl-[acyl-carrier-protein] C-acyltransferase (decarboxylating) (EC 2.3.1.41), no gene assigned.
- 6-methyl-3-oxo-octanoyl-ACP + H+ + NADPH <-> 6-methyl-3-hydroxy-octanoyl-ACP + NADP+ in the cytoplasm. 6-methyl-3-oxo-octanoyl-ACPNADP+ oxidoreductase (EC 1.1.1.100), encoded by 272621.20.peg.643.
- 6-methyl-3-hydroxy-octanoyl-ACP -> 6-methyl-trans-oct-2-enoyl-ACP + H2O in the cytoplasm. 6-methyl-3-hydroxy-octanoyl-ACP hydro-lyase (EC 4.2.1.59), no gene assigned.
- 6-methyl-trans-oct-2-enoyl-ACP + H+ + NADH -> 6-methyl-octanoyl-ACP + NAD+ in the cytoplasm. 6-methyl-trans-oct-2-enoyl-ACPNAD+ oxidoreductase (A-specific) (EC 1.3.1.9), no gene assigned.
- 6-methyl-octanoyl-ACP + H+ + Malonyl-[acyl-carrier protein] -> 8-methyl-3-oxo-decanoyl-ACP + acyl carrier protein + CO2 in the cytoplasm. 6-methyl-octanoyl-ACPmalonyl-[acyl-carrier-protein] C-acyltransferase (decarboxylating) (EC 2.3.1.41), no gene assigned.
- 8-methyl-3-oxo-decanoyl-ACP + H+ + NADPH <-> 8-methyl-3-hydroxy-decanoyl-ACP + NADP+ in the cytoplasm. 8-methyl-3-oxo-decanoyl-ACPNADP+ oxidoreductase (EC 1.1.1.100), encoded by 272621.20.peg.643.
- 8-methyl-3-hydroxy-decanoyl-ACP -> 8-methyl-trans-dec-2-enoyl-ACP + H2O in the cytoplasm. 8-methyl-3-hydroxy-decanoyl-ACP hydro-lyase (EC 4.2.1.59), no gene assigned.
- 8-methyl-trans-dec-2-enoyl-ACP + H+ + NADH -> 8-methyl-decanoyl-ACP + NAD+ in the cytoplasm. 8-methyl-trans-dec-2-enoyl-ACPNAD+ oxidoreductase (A-specific) (EC 1.3.1.9), no gene assigned.
- 8-methyl-decanoyl-ACP + H+ + Malonyl-[acyl-carrier protein] -> 10-methyl-3-oxo-dodecanoyl-ACP + acyl carrier protein + CO2 in the cytoplasm. 8-methyl-decanoyl-ACPmalonyl-[acyl-carrier-protein] C-acyltransferase (decarboxylating) (EC 2.3.1.41), no gene assigned.
- 10-methyl-3-oxo-dodecanoyl-ACP + H+ + NADPH <-> 10-methyl-3-hydroxy-dodecanoyl-ACP + NADP+ in the cytoplasm. 10-methyl-3-oxo-dodecanoyl-ACPNADP+ oxidoreductase (EC 1.1.1.100), encoded by 272621.20.peg.643.
- 10-methyl-3-hydroxy-dodecanoyl-ACP -> 10-methyl-trans-dodec-2-enoyl-ACP + H2O in the cytoplasm. 10-methyl-3-hydroxy-dodecanoyl-ACP hydro-lyase (EC 4.2.1.59), no gene assigned.
- 10-methyl-trans-dodec-2-enoyl-ACP + H+ + NADH -> 10-methyl-dodecanoyl-ACP + NAD+ in the cytoplasm. 10-methyl-trans-dodec-2-enoyl-ACPNAD+ oxidoreductase (A-specific) (EC 1.3.1.9), no gene assigned.
- 10-methyl-dodecanoyl-ACP + H+ + Malonyl-[acyl-carrier protein] -> 12-methyl-3-oxo-tetra-decanoyl-ACP + acyl carrier protein + CO2 in the cytoplasm. 10-methyl-dodecanoyl-ACPmalonyl-[acyl-carrier-protein] C-acyltransferase (decarboxylating) (EC 2.3.1.41), no gene assigned.
- 12-methyl-3-oxo-tetra-decanoyl-ACP + H+ + NADPH <-> 12-methyl-3-hydroxy-tetra-decanoyl-ACP + NADP+ in the cytoplasm. 12-methyl-3-oxo-tetra-decanoyl-ACPNADP+ oxidoreductase (EC 1.1.1.100), encoded by 272621.20.peg.643.
- 12-methyl-3-hydroxy-tetra-decanoyl-ACP -> 12-methyl-trans-tetra-dec-2-enoyl-ACP + H2O in the cytoplasm. 12-methyl-3-hydroxy-tetra-decanoyl-ACP hydro-lyase (EC 4.2.1.59), no gene assigned.
- 12-methyl-trans-tetra-dec-2-enoyl-ACP + H+ + NADH -> 12-methyl-tetra-decanoyl-ACP + NAD+ in the cytoplasm. 12-methyl-trans-tetra-dec-2-enoyl-ACPNAD+ oxidoreductase (A-specific) (EC 1.3.1.9), no gene assigned.
- 12-methyl-tetra-decanoyl-ACP + H+ + Malonyl-[acyl-carrier protein] -> 14-methyl-3-oxo-hexa-decanoyl-ACP + acyl carrier protein + CO2 in the cytoplasm. 12-methyl-tetra-decanoyl-ACPmalonyl-[acyl-carrier-protein] C-acyltransferase (decarboxylating) (EC 2.3.1.41), no gene assigned.
- 14-methyl-3-oxo-hexa-decanoyl-ACP + H+ + NADPH <-> 14-methyl-3-hydroxy-hexa-decanoyl-ACP + NADP+ in the cytoplasm. 14-methyl-3-oxo-hexa-decanoyl-ACPNADP+ oxidoreductase (EC 1.1.1.100), encoded by 272621.20.peg.643.
- 14-methyl-3-hydroxy-hexa-decanoyl-ACP -> 14-methyl-trans-hexa-dec-2-enoyl-ACP + H2O in the cytoplasm. 14-methyl-3-hydroxy-hexa-decanoyl-ACP hydro-lyase (EC 4.2.1.59), no gene assigned.
- 14-methyl-trans-hexa-dec-2-enoyl-ACP + H+ + NADH -> 14-methyl-hexa-decanoyl-ACP + NAD+ in the cytoplasm. 14-methyl-trans-hexa-dec-2-enoyl-ACPNAD+ oxidoreductase (A-specific) (EC 1.3.1.9), no gene assigned.
- ATP + CoA + octadecanoate (n-C18:0) -> AMP + Diphosphate + Stearoyl-CoA (n-C18:0CoA) in the cytoplasm. C180 Fatty Acid Activation (EC 6.2.1.3), no gene assigned.